One subsystem of Nostoc-punctiforme (paromita98/RECONSTRUCTION-OF-GENOME-SCALE-METABOLIC-MODEL), a genome-scale metabolic model of Nostoc punctiforme: 4 reactions and 5 genes.

1. 3-aminopropanal:NAD+ oxidoreductase, EC 1.2.1.3, 1.1.1.70
   2 H+ + NADH + beta-Alanine <-> H2O + NAD + 3-Aminopropanal  (cytosol)
   Genes: NC_010628_1_1438406_1439881 or NC_010628_1_6551287_6552795 or NC_010628_1_981508_982773
   KEGG R00904; MetaNetX MNXR95748

2. Putrescine:oxygen oxidoreductase (deaminating), EC 1.4.3.22
   H2O + O2 + Putrescine -> H2O2 + NH3 + 4-Aminobutanal  (cytosol)
   Genes: NC_010628_1_6115569_6113656
   KEGG R01151; MetaNetX MNXR103334

3. 4-aminobutanal:NAD+ 1-oxidoreductase, EC 1.2.1.3, 1.1.1.70
   H2O + NAD + 4-Aminobutanal -> 2 H+ + NADH + GABA  (cytosol)
   Genes: NC_010628_1_1438439_1439884 or NC_010628_1_6551287_6552795 or NC_010628_1_981508_982773
   KEGG R02549; MetaNetX MNXR95191

4. 1-pyrroline dehydrogenase, EC 1.2.1.19, 1.5.1.35
   2 H2O + NAD + 1-Pyrroline -> 2 H+ + NADH + GABA  (cytosol)
   MetaNetX MNXR114986

Genes: NC_010628_1_1438406_1439881, NC_010628_1_6551287_6552795, NC_010628_1_981508_982773, NC_010628_1_6115569_6113656, NC_010628_1_1438439_1439884

Subsystem: putrescine degradation IV